One subsystem of Achromobacter xylosoxidans GCA_001558755.2 (cristalzucsd/Achromobacter_xylosoxidans), a genome-scale metabolic model of Achromobacter xylosoxidans: 8 reactions and 12 genes.
The model file names no subsystems; reactions are grouped by the subsystem or pathway that their identifiers have in BiGG, VMH, KEGG or MetaCyc, so a group may be only a fragment of its pathway.

reaction | equation | compartment | EC | gene rule | PMID
Inorganic triphosphatase | Inorganic triphosphate + H2O => H+ + Phosphate + Diphosphate | cytoplasm | 3.6.1.25 | G_AMG39212__46__1 [AMG39212.1] or G_AMG35478__46__1 [AMG35478.1] | -
Inorganic diphosphatase | Diphosphate + H2O => H+ + 2 Phosphate | cytoplasm | 3.6.1.1 | G_AMG36425__46__1 [AMG36425.1] | -
Isocitrate lyase | Isocitrate => Glyoxylate + Succinate | cytoplasm | 4.1.3.1 | G_AMG39333__46__1 [AMG39333.1] | -
Malate synthase | Acetyl-CoA + Glyoxylate + H2O => H+ + L-Malate + Coenzyme A | cytoplasm | 2.3.3.9 | G_AMG38092__46__1 [AMG38092.1] | -
Malic enzyme (NAD) | Nicotinamide adenine dinucleotide + L-Malate => Pyruvate + Nicotinamide adenine dinucleotide - reduced + CO2 | cytoplasm | 1.1.1.38, 1.1.1.39 | G_AMG36623__46__1 [AMG36623.1] or G_AMG35230__46__1 [AMG35230.1] | -
Malic enzyme (NADP) | L-Malate + Nicotinamide adenine dinucleotide phosphate => Nicotinamide adenine dinucleotide phosphate - reduced + Pyruvate + CO2 | cytoplasm | 1.1.1.40 | G_AMG36614__46__1 [AMG36614.1] or G_AMG39077__46__1 [AMG39077.1] or G_AMG38950__46__1 [AMG38950.1] | -
Phosphoenolpyruvate carboxykinase | ATP + Oxaloacetate => Phosphoenolpyruvate + ADP + CO2 | cytoplasm | 4.1.1.49 | G_AMG35920__46__1 [AMG35920.1] | -
Phosphoenolpyruvate carboxylase | Phosphoenolpyruvate + H2O + CO2 => H+ + Phosphate + Oxaloacetate | cytoplasm | 4.1.1.31 | G_AMG38404__46__1 [AMG38404.1] | -

Subsystem: Anaplerotic Reactions